Pathway: Metabolic pathways - Cupriavidus oxalaticus (part 8 of 11)
KEGG pathway cox01100
Organism: Cupriavidus oxalaticus (Prokaryotes > Bacteria > Betaproteobacteria > Cupriavidus)
Genes are placed on KEGG's reference pathway by orthology. The organism may not use every step.

## Further reactions
- Methylphosphonate <=> alpha-D-Ribose 1-methylphosphonate 5-triphosphate. ATP + Methylphosphonate <=> alpha-D-Ribose 1-methylphosphonate 5-triphosphate + Adenine (R10185, EC 2.7.8.37). Catalysed by alpha-D-ribose 1-methylphosphonate 5-triphosphate synthase subunit PhnL: phnL (E0W60_17740); alpha-D-ribose 1-methylphosphonate 5-triphosphate synthase subunit PhnI: E0W60_17755; alpha-D-ribose 1-methylphosphonate 5-triphosphate synthase subunit PhnH: phnH (E0W60_17760); alpha-D-ribose 1-methylphosphonate 5-triphosphate synthase subunit PhnG: phnG (E0W60_17765).
- alpha-D-Ribose 1-methylphosphonate 5-triphosphate <=> alpha-D-Ribose 1-methylphosphonate 5-phosphate. alpha-D-Ribose 1-methylphosphonate 5-triphosphate + H2O <=> alpha-D-Ribose 1-methylphosphonate 5-phosphate + Diphosphate (R10186, EC 3.6.1.63). Catalysed by alpha-D-ribose 1-methylphosphonate 5-triphosphate diphosphatase: E0W60_17735, E0W60_17775.
- alpha-D-Ribose 1-methylphosphonate 5-phosphate <=> alpha-D-Ribose 1,2-cyclic phosphate 5-phosphate. alpha-D-Ribose 1-methylphosphonate 5-phosphate + S-Adenosyl-L-methionine + Reduced acceptor <=> alpha-D-Ribose 1,2-cyclic phosphate 5-phosphate + Methane + L-Methionine + 5'-Deoxyadenosine + Acceptor (R10204, EC 4.7.1.1). Catalysed by alpha-D-ribose 1-methylphosphonate 5-phosphate C-P lyase: E0W60_17750.
- D-Ribose 1,5-bisphosphate <=> 5-Phospho-alpha-D-ribose 1-diphosphate. D-Ribose 1,5-bisphosphate + ATP <=> 5-Phospho-alpha-D-ribose 1-diphosphate + ADP (R06836, EC 2.7.4.23). Catalysed by ribose 1,5-bisphosphokinase: phnN (E0W60_17785).
- (S)-Lactate <=> Lactoyl-CoA. Lactoyl-CoA + Propanoate <=> (S)-Lactate + Propanoyl-CoA (R01449, EC 2.8.3.1). Catalysed by propionate CoA-transferase: E0W60_28540.
- Pyruvate <=> (R)-Lactate. (R)-Lactate + 2 Ferricytochrome c <=> Pyruvate + 2 Ferrocytochrome c + 2 H+ (R00197, EC 1.1.2.4). Catalysed by D-lactate dehydrogenase (cytochrome): E0W60_24525.
- Acetyl phosphate <=> Acetate. Acetyl phosphate + H2O <=> Acetate + Orthophosphate (R00317, EC 3.6.1.7). Catalysed by acylphosphatase: E0W60_25680.
- Pyruvate <=> Acetyl-CoA. Pyruvate + CoA + NAD+ <=> Acetyl-CoA + CO2 + NADH + H+ (R00209, EC 1.2.1.104). Catalysed by pyruvate dehydrogenase E1 component subunit alpha: pdhA (E0W60_32840); pyruvate dehydrogenase E1 component subunit beta: E0W60_32845; pyruvate dehydrogenase E1 component: mdeB (E0W60_07490), aceE (E0W60_16840), aceE (E0W60_29475), aceE (E0W60_32075); dihydrolipoyl dehydrogenase: E0W60_10405, lpdA; pyruvate dehydrogenase E2 component (dihydrolipoyllysine-residue acetyltransferase): E0W60_06765, aceF (E0W60_16845), E0W60_31770, aceF (E0W60_32080), E0W60_32850.
- Pyruvate <=> (S)-Lactate. (S)-Lactate + NAD+ <=> Pyruvate + NADH + H+ (R00703, EC 1.1.1.27). Catalysed by L-lactate dehydrogenase: E0W60_13825.
- Pyruvate <=> (R)-Lactate. (R)-Lactate + NAD+ <=> Pyruvate + NADH + H+ (R00704, EC 1.1.1.28). Catalysed by D-lactate dehydrogenase: E0W60_30005.
- Pyruvate <=> L-Cysteine. L-Cysteine + H2O <=> Hydrogen sulfide + Pyruvate + Ammonia (R00782, EC 4.4.1.1, 4.4.1.13). Catalysed by cystathionine gamma-lyase: E0W60_35230; cysteine-S-conjugate beta-lyase: E0W60_17165, metC.
- L-Cystine <=> Thiocysteine. L-Cystine + H2O <=> Pyruvate + Ammonia + Thiocysteine (R02408, EC 4.4.1.1, 4.4.1.13). Catalysed by cystathionine gamma-lyase: E0W60_35230; cysteine-S-conjugate beta-lyase: E0W60_17165, metC.
- L-Cysteate <=> 3-Sulfopyruvate. L-Cysteate + 2-Oxoglutarate <=> 3-Sulfopyruvate + L-Glutamate (R02433, EC 2.6.1.1). Catalysed by aspartate aminotransferase: E0W60_35225.
- Pyruvate <=> D-Alanine. D-Alanine + 2-Oxoglutarate <=> Pyruvate + D-Glutamate (R01148, EC 2.6.1.21). Catalysed by D-alanine transaminase: E0W60_21945.
- D-Alanine <=> D-Alanyl-D-alanine. ATP + 2 D-Alanine <=> ADP + Orthophosphate + D-Alanyl-D-alanine (R01150, EC 6.3.2.4). Catalysed by D-alanine-D-alanine ligase: E0W60_25415.
- Pyruvate <=> D-Alanine. D-Amino acid + Pyruvate <=> 2-Oxo acid + D-Alanine (R01344, EC 2.6.1.21). Catalysed by D-alanine transaminase: E0W60_21945.
- Pyruvate <=> Mercaptopyruvate. Mercaptopyruvate + Thioredoxin <=> Hydrogen sulfide + Pyruvate + Thioredoxin disulfide (R03105, EC 2.8.1.2). Catalysed by thiosulfate/3-mercaptopyruvate sulfurtransferase: E0W60_22940.
- L-Cysteine <=> D-Cysteine (R00903, EC 5.1.1.10). Catalysed by amino-acid racemase: E0W60_09785.
- 3-Sulfinylpyruvate <=> 3-Sulfino-L-alanine. 3-Sulfino-L-alanine + 2-Oxoglutarate <=> 3-Sulfinylpyruvate + L-Glutamate (R02619, EC 2.6.1.1). Catalysed by aspartate aminotransferase: E0W60_35225.
- L-Cysteine + [Enzyme]-cysteine <=> [Enzyme]-S-sulfanylcysteine. [Enzyme]-cysteine + L-Cysteine <=> [Enzyme]-S-sulfanylcysteine + L-Alanine (R07460, EC 2.8.1.7). Catalysed by cysteine desulfurase: E0W60_08670, E0W60_16040.
- 3-Sulfino-L-alanine <=> Hypotaurine. 3-Sulfino-L-alanine <=> Hypotaurine + CO2 (R02466, EC 4.1.1.15). Catalysed by glutamate decarboxylase: panP.
- Taurine <=> L-Cysteate. L-Cysteate <=> Taurine + CO2 (R01682, EC 4.1.1.15). Catalysed by glutamate decarboxylase: panP.
- Sulfoacetaldehyde <=> Acetyl phosphate. Sulfoacetaldehyde + Orthophosphate <=> Acetyl phosphate + Sulfite (R05651, EC 2.3.3.15). Catalysed by sulfoacetaldehyde acetyltransferase: xsc (E0W60_02890).
- Taurine <=> Sulfoacetaldehyde. Taurine + H2O + 2 Ferricytochrome c <=> Sulfoacetaldehyde + Ammonia + 2 Ferrocytochrome c + 2 H+ (R01685, EC 1.4.2.-). Catalysed by taurine dehydrogenase small subunit: E0W60_02995; taurine dehydrogenase large subunit: E0W60_03000.
- Mercaptopyruvate <=> L-Cysteine. L-Cysteine + 2-Oxoglutarate <=> Mercaptopyruvate + Glutamate (R00896, EC 2.6.1.1). Catalysed by aspartate aminotransferase: E0W60_35225.
- Phosphoenolpyruvate <=> Pyruvate. Nucleoside triphosphate + Pyruvate <=> NDP + Phosphoenolpyruvate (R02320, EC 2.7.1.40). Catalysed by pyruvate kinase: pyk.
- Oxaloacetate <=> L-Aspartate. L-Aspartate + H2O + Oxygen <=> Oxaloacetate + Ammonia + Hydrogen peroxide (R00357, EC 1.4.3.16). Catalysed by L-aspartate oxidase: E0W60_24250.
- 2-Oxoglutarate <=> Succinyl-CoA. 2-Oxoglutarate + CoA + NAD+ <=> Succinyl-CoA + CO2 + NADH + H+ (R08549, EC 1.2.1.105). Catalysed by 2-oxoglutarate dehydrogenase E1 component: E0W60_21115; dihydrolipoyl dehydrogenase: E0W60_10405, lpdA; 2-oxoglutarate dehydrogenase E2 component (dihydrolipoamide succinyltransferase): odhB.
- D-Glutamate <=> D-Glutamine. D-Glutamine + H2O <=> D-Glutamate + Ammonia (R01579, EC 3.5.1.38). Catalysed by glutamin-(asparagin-)ase: E0W60_19255, E0W60_32055.
- L-Glutamine <=> D-Glutamine (R00579, EC 5.1.1.10). Catalysed by amino-acid racemase: E0W60_09785.
- (3S)-Citramalyl-CoA <=> (S)-2-Methylmalate. Succinyl-CoA + (S)-2-Methylmalate <=> Succinate + (3S)-Citramalyl-CoA (R03154, EC 2.8.3.22). Catalysed by itaconate CoA-transferase: E0W60_08370, E0W60_17865, E0W60_33280.
- trans,trans-Farnesyl diphosphate <=> Squalene. 2 trans,trans-Farnesyl diphosphate + NADPH + H+ <=> Squalene + 2 Diphosphate + NADP+ (R06223, EC 2.5.1.21). Catalysed by farnesyl-diphosphate farnesyltransferase: E0W60_06995.
- 5'-Methylthioadenosine <=> 5'-S-Methyl-5'-thioinosine. 5'-Methylthioadenosine + H2O <=> 5'-S-Methyl-5'-thioinosine + Ammonia (R09660, EC 3.5.4.31). Catalysed by 5-methylthioadenosine/S-adenosylhomocysteine deaminase: E0W60_28315.
- Succinate semialdehyde <=> 2,4-Dihydroxyhept-2-enedioate. Succinate semialdehyde + Pyruvate <=> 2,4-Dihydroxyhept-2-enedioate (R01647, EC 4.1.2.52). Catalysed by 4-hydroxy-2-oxoheptanedioate aldolase: E0W60_09105, hpaI (E0W60_10800).
- 4-Hydroxybutanoic acid <=> Succinate semialdehyde. 4-Hydroxybutanoic acid + NAD+ <=> Succinate semialdehyde + NADH + H+ (R01644, EC 1.1.1.61). Catalysed by 4-hydroxybutyrate dehydrogenase: E0W60_17505, E0W60_19295, E0W60_28535.
- 2-Hydroxy-2,4-pentadienoate <=> 2-Hydroxy-6-oxonona-2,4-diene-1,9-dioate. 2-Hydroxy-2,4-pentadienoate + Succinate <=> 2-Hydroxy-6-oxonona-2,4-diene-1,9-dioate + H2O (R02603, EC 3.7.1.14). Catalysed by 2-hydroxy-6-oxonona-2,4-dienedioate hydrolase: E0W60_07680.
- 2-Hydroxy-6-oxoocta-2,4,7-trienoate <=> 3-Vinylcatechol. 3-Vinylcatechol + Oxygen <=> 2-Hydroxy-6-oxoocta-2,4,7-trienoate (R05404, EC 1.13.11.2). Catalysed by catechol 2,3-dioxygenase: E0W60_07765.
- 2-Methylpropanoyl-CoA <=> 2-Methylprop-2-enoyl-CoA. 2-Methylpropanoyl-CoA + Acceptor <=> 2-Methylprop-2-enoyl-CoA + Reduced acceptor (R02661, EC 1.3.8.1, 1.3.8.5, 1.3.8.7). Catalysed by butyryl-CoA dehydrogenase: E0W60_11460; acyl-CoA dehydrogenase: E0W60_00865, E0W60_00910, E0W60_06110, E0W60_08375, E0W60_08455, E0W60_10020, E0W60_15675, E0W60_17880, E0W60_21740, E0W60_22310, E0W60_30495, E0W60_30545, E0W60_34955; short-chain 2-methylacyl-CoA dehydrogenase: E0W60_28530.
- 2-Methylprop-2-enoyl-CoA <=> (S)-3-Hydroxyisobutyryl-CoA. 2-Methylprop-2-enoyl-CoA + H2O <=> (S)-3-Hydroxyisobutyryl-CoA (R04224, EC 4.2.1.17). Catalysed by enoyl-CoA hydratase: E0W60_25590.
- (S)-3-Hydroxyisobutyrate <=> (S)-Methylmalonate semialdehyde. (S)-3-Hydroxyisobutyrate + NAD+ <=> (S)-Methylmalonate semialdehyde + NADH + H+ (R05066, EC 1.1.1.31). Catalysed by 3-hydroxyisobutyrate dehydrogenase: mmsB (E0W60_00170), E0W60_02215, mmsB (E0W60_29120).
- (S)-Methylmalonate semialdehyde <=> Propanoyl-CoA. (S)-Methylmalonate semialdehyde + CoA + NAD+ <=> Propanoyl-CoA + CO2 + NADH + H+ (R00935, EC 1.2.1.27). Catalysed by malonate-semialdehyde dehydrogenase (acetylating) / methylmalonate-semialdehyde dehydrogenase: E0W60_00175, E0W60_11945, E0W60_18740, E0W60_27485, E0W60_29115, E0W60_35460.
- (S)-Methylmalonate semialdehyde <=> Methylmalonate. (S)-Methylmalonate semialdehyde + NAD+ + H2O <=> Methylmalonate + NADH + H+ (R03869, EC 1.2.1.3). Catalysed by aldehyde dehydrogenase (NAD+): E0W60_01765, E0W60_14235, E0W60_19355, E0W60_28670, E0W60_30555, E0W60_33335, E0W60_33445.
- (S)-Methylmalonate semialdehyde <=> L-3-Aminoisobutanoate. L-Alanine + (S)-Methylmalonate semialdehyde <=> Pyruvate + L-3-Aminoisobutanoate (R04187, EC 2.6.1.18). Catalysed by beta-alanine--pyruvate transaminase: E0W60_11940, E0W60_18745.
- (S)-Methylmalonate semialdehyde <=> L-3-Aminoisobutanoate. L-3-Aminoisobutanoate + 2-Oxoglutarate <=> (S)-Methylmalonate semialdehyde + L-Glutamate (R04188, EC 2.6.1.22). Catalysed by 4-aminobutyrate aminotransferase / (S)-3-amino-2-methylpropionate transaminase / 5-aminovalerate transaminase: gabT.
- 2-Methylpropanoyl-CoA <=> [Dihydrolipoyllysine-residue (2-methylpropanoyl)transferase] S-(2-methylpropanoyl)dihydrolipoyllysine. 2-Methylpropanoyl-CoA + Enzyme N6-(dihydrolipoyl)lysine <=> CoA + [Dihydrolipoyllysine-residue (2-methylpropanoyl)transferase] S-(2-methylpropanoyl)dihydrolipoyllysine (R02662, EC 2.3.1.168). Catalysed by 2-oxoisovalerate dehydrogenase E2 component (dihydrolipoyl transacylase): E0W60_04660.
- Phosphatidylcholine <=> Phosphatidate. Phosphatidylcholine + H2O <=> Phosphatidate + Choline (R01310, EC 3.1.4.4). Catalysed by phospholipase D1/2: E0W60_09895.
- D-Phenylalanine <=> Phenylpyruvate. D-Phenylalanine + H2O + Quinone <=> Phenylpyruvate + Ammonia + Hydroquinone (R01374, EC 1.4.5.1). Catalysed by D-amino-acid dehydrogenase: E0W60_07520, E0W60_14375, E0W60_14580, E0W60_17345, E0W60_29165, E0W60_35220.
- Phenylpyruvate <=> 2-Hydroxyphenylacetate. Phenylpyruvate + Oxygen <=> 2-Hydroxyphenylacetate + CO2 (R01372, EC 1.13.11.27). Catalysed by 4-hydroxyphenylpyruvate dioxygenase: E0W60_02885, hppD.
- D-Phenylalanine <=> Phenylpyruvate. D-Phenylalanine + 2-Oxoglutarate <=> Phenylpyruvate + D-Glutamate (R01582, EC 2.6.1.21). Catalysed by D-alanine transaminase: E0W60_21945.
- 2-Phenylacetamide <=> Phenylacetic acid. 2-Phenylacetamide + H2O <=> Phenylacetic acid + Ammonia (R02540, EC 3.5.1.4). Catalysed by amidase: E0W60_02910, E0W60_05000, E0W60_09975, E0W60_18905, E0W60_28225, E0W60_28435, E0W60_32490.
- Benzene-1,2,4-triol <=> 2-Maleylacetate. Benzene-1,2,4-triol + Oxygen <=> 2-Maleylacetate (R03891, EC 1.13.11.37). Catalysed by hydroxyquinol 1,2-dioxygenase: E0W60_02735, E0W60_29385.
- Benzene-1,2,4-triol <=> 3-Hydroxy-cis,cis-muconate. Benzene-1,2,4-triol + Oxygen <=> 3-Hydroxy-cis,cis-muconate (R04061, EC 1.13.11.37). Catalysed by hydroxyquinol 1,2-dioxygenase: E0W60_02735, E0W60_29385.
- 2,5-Dihydroxybenzoate <=> Maleylpyruvate. 2,5-Dihydroxybenzoate + Oxygen <=> Maleylpyruvate (R02656, EC 1.13.11.4). Catalysed by gentisate 1,2-dioxygenase: gtdA (E0W60_03820), gtdA (E0W60_09665).
- 3-Fumarylpyruvate <=> Fumarate + Pyruvate. 3-Fumarylpyruvate + H2O <=> Fumarate + Pyruvate (R01085, EC 3.7.1.20). Catalysed by fumarylpyruvate hydrolase: E0W60_03830, E0W60_09670, E0W60_12375, E0W60_28295.
- L-Phenylalanine <=> 2-Phenylacetamide. L-Phenylalanine + Oxygen <=> 2-Phenylacetamide + CO2 (R00698, EC 1.11.1.21). Catalysed by catalase-peroxidase: katG (E0W60_23105).
- L-Phenylalanine <=> L-Tyrosine. Tetrahydrobiopterin + L-Phenylalanine + Oxygen <=> Dihydrobiopterin + L-Tyrosine + H2O (R01795, EC 1.14.16.1). Catalysed by phenylalanine-4-hydroxylase: E0W60_27555.
- 4-Hydroxyphenylacetate <=> 3,4-Dihydroxyphenylacetate. 4-Hydroxyphenylacetate + Oxygen + NADH + H+ <=> 3,4-Dihydroxyphenylacetate + NAD+ + H2O (R02698, EC 1.14.14.9). Catalysed by 4-hydroxyphenylacetate 3-monooxygenase: E0W60_08660, E0W60_22670.
- 4-Coumaryl alcohol <=> p-Hydroxyphenyl lignin (R04007, EC 1.11.1.21). Catalysed by catalase-peroxidase: katG.
- Coniferyl alcohol <=> Guaiacyl lignin (R02596, EC 1.11.1.21). Catalysed by catalase-peroxidase: katG.
- Sinapyl alcohol <=> Syringyl lignin (R03919, EC 1.11.1.21). Catalysed by catalase-peroxidase: katG.
- Itaconate <=> Itaconyl-CoA. ATP + Itaconate + CoA <=> ADP + Orthophosphate + Itaconyl-CoA (R02404, EC 6.2.1.5). Catalysed by succinyl-CoA synthetase alpha subunit: sucD; succinyl-CoA synthetase beta subunit: E0W60_13350.
- Itaconate <=> Itaconyl-CoA. Succinyl-CoA + Itaconate <=> Succinate + Itaconyl-CoA (R02407, EC 2.8.3.-). Catalysed by itaconate CoA-transferase: E0W60_08370, E0W60_17865, E0W60_33280.
- 2-Aminomuconate <=> gamma-Oxalocrotonate. 2-Aminomuconate + H2O <=> gamma-Oxalocrotonate + Ammonia (R03887, EC 3.5.99.5). Catalysed by 2-aminomuconate deaminase: E0W60_03795.
- Glycerone phosphate <=> Methylglyoxal. Glycerone phosphate <=> Methylglyoxal + Orthophosphate (R01016, EC 4.2.3.3). Catalysed by methylglyoxal synthase: E0W60_14810.
- GTP <=> Guanosine 3'-diphosphate 5'-triphosphate. ATP + GTP <=> AMP + Guanosine 3'-diphosphate 5'-triphosphate (R00429, EC 2.7.6.5). Catalysed by GTP pyrophosphokinase: E0W60_16660; GTP diphosphokinase / guanosine-3',5'-bis(diphosphate) 3'-diphosphatase: E0W60_14925.
- Guanosine 3'-diphosphate 5'-triphosphate <=> Guanosine 3',5'-bis(diphosphate). Guanosine 3'-diphosphate 5'-triphosphate + H2O <=> Guanosine 3',5'-bis(diphosphate) + Orthophosphate (R03409, EC 3.6.1.11, 3.6.1.40). Catalysed by exopolyphosphatase / guanosine-5'-triphosphate,3'-diphosphate pyrophosphatase: ppx (E0W60_21630), E0W60_31440.
- Guanosine 3',5'-bis(diphosphate) <=> GDP. Guanosine 3',5'-bis(diphosphate) + H2O <=> GDP + Diphosphate (R00336, EC 3.1.7.2). Catalysed by GTP diphosphokinase / guanosine-3',5'-bis(diphosphate) 3'-diphosphatase: E0W60_14925.
- GDP <=> GTP. GTP + Pyruvate <=> GDP + Phosphoenolpyruvate (R00430, EC 2.7.1.40). Catalysed by pyruvate kinase: pyk.
- GTP <=> 3',5'-Cyclic GMP. GTP <=> 3',5'-Cyclic GMP + Diphosphate (R00434, EC 4.6.1.1). Catalysed by adenylate cyclase: E0W60_09505, E0W60_27990, E0W60_29670, E0W60_30770.
- Guanine <=> GMP. GMP + Diphosphate <=> Guanine + 5-Phospho-alpha-D-ribose 1-diphosphate (R01229, EC 2.4.2.8). Catalysed by hypoxanthine phosphoribosyltransferase: E0W60_25265.
- Xanthine <=> Xanthosine 5'-phosphate. Xanthosine 5'-phosphate + Diphosphate <=> Xanthine + 5-Phospho-alpha-D-ribose 1-diphosphate (R02142, EC 2.4.2.8). Catalysed by hypoxanthine phosphoribosyltransferase: E0W60_25265.
- Xanthosine 5'-phosphate <=> Xanthosine. Xanthosine 5'-phosphate + H2O <=> Xanthosine + Orthophosphate (R02719, EC 3.1.3.5). Catalysed by 5'/3'-nucleotidase: E0W60_08010, surE.
- Xanthosine <=> Xanthine. Xanthosine + Orthophosphate <=> Xanthine + alpha-D-Ribose 1-phosphate (R02297, EC 2.4.2.1). Catalysed by purine/pyrimidine-nucleoside phosphorylase: E0W60_24380.
- dGTP <=> dGMP. dGTP + H2O <=> dGMP + Diphosphate (R01855, EC 3.6.1.-). Catalysed by XTP/dITP diphosphohydrolase: rdgB (E0W60_14890).
- dGTP <=> Deoxyguanosine. dGTP + H2O <=> Deoxyguanosine + Triphosphate (R01856, EC 3.1.5.1). Catalysed by dGTPase: E0W60_26325.
- Deoxyguanosine <=> dGMP. dGMP + H2O <=> Deoxyguanosine + Orthophosphate (R01968, EC 3.1.3.5). Catalysed by 5'/3'-nucleotidase: E0W60_08010, surE.
- Dihydrofolate <=> Folate. Dihydrofolate + NAD+ <=> Folate + NADH + H+ (R02235, EC 1.5.1.3). Catalysed by dihydrofolate reductase: E0W60_22795.
- Folate <=> Tetrahydrofolate. Tetrahydrofolate + 2 NAD+ <=> Folate + 2 NADH + 2 H+ (R00937, EC 1.5.1.3). Catalysed by dihydrofolate reductase: E0W60_22795.
- Tetrahydrofolate <=> 10-Formyltetrahydrofolate. 10-Formyltetrahydrofolate + H2O <=> Formate + Tetrahydrofolate (R00944, EC 3.5.1.10). Catalysed by formyltetrahydrofolate deformylase: purU (E0W60_21890).
- Folinic acid <=> 5,10-Methenyltetrahydrofolate. ATP + Folinic acid + H+ <=> ADP + Orthophosphate + 5,10-Methenyltetrahydrofolate (R02301, EC 6.3.3.2). Catalysed by 5-formyltetrahydrofolate cyclo-ligase: E0W60_11820.
- Tetrahydrofolate <=> 10-Formyltetrahydrofolate. L-Methionyl-tRNA + 10-Formyltetrahydrofolate <=> Tetrahydrofolate + N-Formylmethionyl-tRNA (R03940, EC 2.1.2.9). Catalysed by methionyl-tRNA formyltransferase: E0W60_02135, E0W60_27665.
- Tetrahydrofolate <=> 5,10-Methenyltetrahydrofolate. 5'-Phosphoribosylglycinamide + 5,10-Methenyltetrahydrofolate + H2O <=> 5'-Phosphoribosyl-N-formylglycinamide + Tetrahydrofolate (R04326, EC 2.1.2.2). Catalysed by phosphoribosylglycinamide formyltransferase 1: E0W60_24280.
- Folate <=> Tetrahydrofolate. Tetrahydrofolate + 2 NADP+ <=> Folate + 2 NADPH + 2 H+ (R00940, EC 1.5.1.3). Catalysed by dihydrofolate reductase: E0W60_22795.
- Dihydrofolate <=> Folate. Dihydrofolate + NADP+ <=> Folate + NADPH + H+ (R02236, EC 1.5.1.3). Catalysed by dihydrofolate reductase: E0W60_22795.
- L-Methionine <=> Methanethiol. O-Acetyl-L-homoserine + Methanethiol <=> L-Methionine + Acetate (R00651, EC 2.5.1.49). Catalysed by O-acetylhomoserine (thiol)-lyase: E0W60_04625, E0W60_16545.
- Methanethiol <=> Hydrogen sulfide. Methanethiol + Oxygen + H2O <=> Hydrogen sulfide + Formaldehyde + Hydrogen peroxide (R01851, EC 1.8.3.4). Catalysed by methanethiol oxidase: E0W60_10220.
- Thiosulfate <=> Sulfite. Thiosulfate + Cyanide ion <=> Sulfite + Thiocyanate (R01931, EC 2.8.1.1). Catalysed by thiosulfate/3-mercaptopyruvate sulfurtransferase: E0W60_22940.
- Sulfite <=> Sulfate. Sulfite + H2O + 2 Ferricytochrome c <=> Sulfate + 2 Ferrocytochrome c + 2 H+ (R00528, EC 1.8.2.1). Catalysed by sulfite dehydrogenase (cytochrome) subunit A: E0W60_09615.
- Sulfate <=> Adenylyl sulfate. ADP + Sulfate <=> Orthophosphate + Adenylyl sulfate (R00530, EC 2.7.7.5). Catalysed by sulfate adenylyltransferase (ADP) / ATP adenylyltransferase: E0W60_20340.
- Adenylyl sulfate <=> P1,P4-Bis(5'-adenosyl)tetraphosphate. Adenylyl sulfate + ATP <=> Sulfate + P1,P4-Bis(5'-adenosyl)tetraphosphate (R01618, EC 2.7.7.53). Catalysed by sulfate adenylyltransferase (ADP) / ATP adenylyltransferase: E0W60_20340.
- P1,P4-Bis(5'-adenosyl)tetraphosphate <=> ADP. P1,P4-Bis(5'-adenosyl)tetraphosphate + H2O <=> 2 ADP (R00125, EC 3.6.1.41). Catalysed by bis(5'-nucleosyl)-tetraphosphatase (symmetrical): E0W60_23670.
- AMP <=> Adenine. AMP + H2O <=> Adenine + D-Ribose 5-phosphate (R00182, EC 3.2.2.4). Catalysed by AMP nucleosidase: E0W60_06385.
- AMP <=> Adenosine. ATP + Adenosine <=> ADP + AMP (R00185, EC 2.7.1.20). Catalysed by adenosine kinase: E0W60_24965.
- Adenosine <=> Adenine. Adenosine + Orthophosphate <=> Adenine + alpha-D-Ribose 1-phosphate (R01561, EC 2.4.2.1). Catalysed by purine-nucleoside/S-methyl-5'-thioadenosine phosphorylase / adenosine deaminase: pgeF; purine/pyrimidine-nucleoside phosphorylase: E0W60_24380.
- AMP <=> Adenine. AMP + Diphosphate <=> Adenine + 5-Phospho-alpha-D-ribose 1-diphosphate (R00190, EC 2.4.2.7). Catalysed by adenine phosphoribosyltransferase: E0W60_12540.
- P1,P4-Bis(5'-adenosyl)tetraphosphate <=> ADP. ADP + ATP <=> Orthophosphate + P1,P4-Bis(5'-adenosyl)tetraphosphate (R00126, EC 2.7.7.53). Catalysed by sulfate adenylyltransferase (ADP) / ATP adenylyltransferase: E0W60_20340.
- P1,P4-Bis(5'-adenosyl)tetraphosphate <=> ATP. P1,P4-Bis(5'-adenosyl)tetraphosphate + H2O <=> ATP + AMP (R00184, EC 3.6.1.17). Catalysed by bis(5'-nucleosidyl)-tetraphosphatase: E0W60_30265.
- ATP <=> 3',5'-Cyclic AMP. ATP <=> 3',5'-Cyclic AMP + Diphosphate (R00089, EC 4.6.1.1). Catalysed by adenylate cyclase: E0W60_09505, E0W60_27990, E0W60_29670, E0W60_30770.
- 3',5'-Cyclic AMP <=> AMP. 3',5'-Cyclic AMP + H2O <=> AMP (R00191, EC 3.1.4.53). Catalysed by 3',5'-cyclic-AMP phosphodiesterase: E0W60_20005.
- dATP <=> dADP. dATP + Pyruvate <=> dADP + Phosphoenolpyruvate (R01138, EC 2.7.1.40). Catalysed by pyruvate kinase: pyk.
- dADP <=> dAMP. ATP + dAMP <=> ADP + dADP (R01547, EC 2.7.4.3). Catalysed by adenylate kinase: E0W60_13630.
- dAMP <=> Deoxyadenosine. dAMP + H2O <=> Deoxyadenosine + Orthophosphate (R02088, EC 3.1.3.5). Catalysed by 5'/3'-nucleotidase: E0W60_08010, surE.
- S-Sulfanylglutathione <=> Sulfite. S-Sulfanylglutathione + Oxygen + H2O <=> Glutathione + Sulfite (R08678, EC 1.13.11.18). Catalysed by sulfur dioxygenase: E0W60_27280.
- Sulfite <=> Sulfate. Sulfite + Quinone + H2O <=> Sulfate + Hydroquinone (R11487, EC 1.8.5.6). Catalysed by sulfite dehydrogenase (quinone) subunit SoeB: E0W60_29940.
- Methanesulfonic acid <=> Sulfite. Methanesulfonic acid + Reduced FMN + Oxygen <=> FMN + Sulfite + H2O + Formaldehyde (R10206, EC 1.14.14.34, 1.14.14.5). Catalysed by FMN reductase: ssuE (E0W60_20705); alkanesulfonate monooxygenase: E0W60_02820, ssuD (E0W60_20695).
- L-Methionine <=> Methanethiol. L-Methionine + H2O <=> Methanethiol + Ammonia + 2-Oxobutanoate (R00654, EC 4.4.1.11). Catalysed by methionine-gamma-lyase: E0W60_35305.
- Cob(I)yrinate a,c diamide <=> Adenosyl cobyrinate a,c diamide. Cob(I)yrinate a,c diamide + ATP <=> Adenosyl cobyrinate a,c diamide + Triphosphate (R05220, EC 2.5.1.17). Catalysed by cob(I)alamin adenosyltransferase: E0W60_24520; cob(I)alamin adenosyltransferase: cobO.
- 1-(5'-Phosphoribosyl)-5-amino-4-imidazolecarboxamide <=> 5-Amino-4-imidazolecarboxyamide. 1-(5'-Phosphoribosyl)-5-amino-4-imidazolecarboxamide + Diphosphate <=> 5-Amino-4-imidazolecarboxyamide + 5-Phospho-alpha-D-ribose 1-diphosphate (R04378, EC 2.4.2.7). Catalysed by adenine phosphoribosyltransferase: E0W60_12540.
- Hypoxanthine <=> Adenine. Adenine + H2O <=> Hypoxanthine + Ammonia (R01244, EC 3.5.4.2). Catalysed by adenine deaminase: E0W60_15290.
- IMP <=> Hypoxanthine. IMP + Diphosphate <=> Hypoxanthine + 5-Phospho-alpha-D-ribose 1-diphosphate (R01132, EC 2.4.2.8). Catalysed by hypoxanthine phosphoribosyltransferase: E0W60_25265.
- Dimethylallyl diphosphate <=> tRNA containing 6-isopentenyladenosine. Dimethylallyl diphosphate + tRNA adenine <=> Diphosphate + tRNA containing 6-isopentenyladenosine (R01122, EC 2.5.1.75). Catalysed by tRNA dimethylallyltransferase: miaA (E0W60_24420).
- 3-Methyl-2-oxobutanoic acid <=> L-Valine. L-Valine + Pyruvate <=> 3-Methyl-2-oxobutanoic acid + L-Alanine (R01215, EC 2.6.1.66). Catalysed by alanine-synthesizing transaminase: E0W60_20810.
- 3-Methyl-2-oxobutanoic acid <=> L-Valine. L-Valine + H2O + NAD+ <=> 3-Methyl-2-oxobutanoic acid + Ammonia + NADH + H+ (R01434, EC 1.4.1.9). Catalysed by leucine dehydrogenase: E0W60_05470.
- 3-Methyl-2-oxobutanoic acid <=> [Dihydrolipoyllysine-residue (2-methylpropanoyl)transferase] S-(2-methylpropanoyl)dihydrolipoyllysine. 3-Methyl-2-oxobutanoic acid + Enzyme N6-(lipoyl)lysine <=> [Dihydrolipoyllysine-residue (2-methylpropanoyl)transferase] S-(2-methylpropanoyl)dihydrolipoyllysine + CO2 (R01701, EC 1.2.4.4). Catalysed by 2-oxoisovalerate dehydrogenase E1 component subunit alpha: pdhA; 2-oxoisovalerate dehydrogenase E1 component subunit beta: E0W60_04655; 2-oxoisovalerate dehydrogenase E1 component: E0W60_31780.
- 2-Oxobutanoate <=> 2-(alpha-Hydroxypropyl)thiamine diphosphate. 2-Oxobutanoate + Thiamin diphosphate <=> 2-(alpha-Hydroxypropyl)thiamine diphosphate + CO2 (R10996, EC 1.2.4.4). Catalysed by 2-oxoisovalerate dehydrogenase E1 component subunit alpha: pdhA; 2-oxoisovalerate dehydrogenase E1 component subunit beta: E0W60_04655; 2-oxoisovalerate dehydrogenase E1 component: E0W60_31780.
- 2-(alpha-Hydroxypropyl)thiamine diphosphate <=> Enzyme N6-(S-propyldihydrolipoyl)lysine. 2-(alpha-Hydroxypropyl)thiamine diphosphate + Enzyme N6-(lipoyl)lysine <=> Enzyme N6-(S-propyldihydrolipoyl)lysine + Thiamin diphosphate (R10997, EC 1.2.4.4). Catalysed by 2-oxoisovalerate dehydrogenase E1 component subunit alpha: pdhA; 2-oxoisovalerate dehydrogenase E1 component subunit beta: E0W60_04655; 2-oxoisovalerate dehydrogenase E1 component: E0W60_31780.
- (S)-3-Methyl-2-oxopentanoic acid <=> L-Isoleucine. L-Isoleucine + NAD+ + H2O <=> (S)-3-Methyl-2-oxopentanoic acid + Ammonia + NADH + H+ (R02196, EC 1.4.1.9). Catalysed by leucine dehydrogenase: E0W60_05470.
- (S)-3-Methyl-2-oxopentanoic acid <=> [Dihydrolipoyllysine-residue (2-methylpropanoyl)transferase] S-(2-methylbutanoyl)dihydrolipoyllysine. (S)-3-Methyl-2-oxopentanoic acid + Enzyme N6-(lipoyl)lysine <=> [Dihydrolipoyllysine-residue (2-methylpropanoyl)transferase] S-(2-methylbutanoyl)dihydrolipoyllysine + CO2 (R04225, EC 1.2.4.4). Catalysed by 2-oxoisovalerate dehydrogenase E1 component subunit alpha: pdhA; 2-oxoisovalerate dehydrogenase E1 component subunit beta: E0W60_04655; 2-oxoisovalerate dehydrogenase E1 component: E0W60_31780.
- (S)-2-Methylbutanoyl-CoA <=> [Dihydrolipoyllysine-residue (2-methylpropanoyl)transferase] S-(2-methylbutanoyl)dihydrolipoyllysine. (S)-2-Methylbutanoyl-CoA + Enzyme N6-(dihydrolipoyl)lysine <=> CoA + [Dihydrolipoyllysine-residue (2-methylpropanoyl)transferase] S-(2-methylbutanoyl)dihydrolipoyllysine (R03174, EC 2.3.1.168). Catalysed by 2-oxoisovalerate dehydrogenase E2 component (dihydrolipoyl transacylase): E0W60_04660.
- D-Fructose <=> D-Fructose 6-phosphate. ATP + D-Fructose <=> ADP + D-Fructose 6-phosphate (R00760, EC 2.7.1.4). Catalysed by fructokinase: E0W60_01690.
- D-Fructose 1-phosphate <=> Glycerone phosphate. D-Fructose 1-phosphate <=> Glycerone phosphate + D-Glyceraldehyde (R02568, EC 4.1.2.13). Catalysed by fructose-bisphosphate aldolase, class I: E0W60_01205; fructose-bisphosphate aldolase, class II: E0W60_01215, E0W60_13460.
- D-Mannose <=> D-Mannose 6-phosphate. Protein N(pi)-phospho-L-histidine + D-Mannose <=> Protein histidine + D-Mannose 6-phosphate (R02630, EC 2.7.1.191). Catalysed by mannose PTS system EIIA component: E0W60_12190.
- beta-D-Glucose <=> beta-D-Glucose 6-phosphate. ATP + beta-D-Glucose <=> ADP + beta-D-Glucose 6-phosphate (R01600, EC 2.7.1.2). Catalysed by glucokinase: glk.
- CTP <=> CMP. CTP + H2O <=> CMP + Diphosphate (R00515, EC 3.6.1.-). Catalysed by nucleoside triphosphate pyrophosphatase: E0W60_14690.
- CMP <=> Cytidine. CMP + H2O <=> Cytidine + Orthophosphate (R00511, EC 3.1.3.5). Catalysed by 5'/3'-nucleotidase: E0W60_08010, surE.
- Uracil <=> Cytosine. Cytosine + H2O <=> Uracil + Ammonia (R00974, EC 3.5.4.1). Catalysed by cytosine/creatinine deaminase: E0W60_02065, E0W60_09570.
- Uracil <=> Pseudouridine 5'-phosphate. Uracil + D-Ribose 5-phosphate <=> Pseudouridine 5'-phosphate + H2O (R01055, EC 4.2.1.70). Catalysed by pseudouridylate synthase: E0W60_18025.
- Cytidine <=> Cytosine. Cytidine + Orthophosphate <=> Cytosine + alpha-D-Ribose 1-phosphate (R02296, EC 2.4.2.2). Catalysed by purine/pyrimidine-nucleoside phosphorylase: E0W60_24380.
- CDP <=> CMP. ATP + CMP <=> ADP + CDP (R00512, EC 2.7.4.25). Catalysed by CMP/dCMP kinase: E0W60_14485.
- dCTP <=> dUTP. dCTP + H2O <=> dUTP + Ammonia (R02325, EC 3.5.4.13). Catalysed by dCTP deaminase: E0W60_23775.
- dUDP <=> dUMP. ATP + dUMP <=> ADP + dUDP (R02098, EC 2.7.4.9). Catalysed by dTMP kinase: E0W60_17585.
- (S)-5-Amino-3-oxohexanoic acid <=> L-3-Aminobutyryl-CoA. (S)-5-Amino-3-oxohexanoic acid + Acetyl-CoA <=> L-3-Aminobutyryl-CoA + Acetoacetate (R10564, EC 2.3.1.247). Catalysed by 3-keto-5-aminohexanoate cleavage enzyme: E0W60_02185, E0W60_32225.
- D-Lysine <=> 6-Amino-2-oxohexanoate. D-Lysine + 2-Oxo acid <=> 6-Amino-2-oxohexanoate + D-Amino acid (R02851, EC 2.6.1.21). Catalysed by D-alanine transaminase: E0W60_21945.
- L-Pipecolate <=> Delta1-Piperideine-2-carboxylate. L-Pipecolate + NAD+ <=> Delta1-Piperideine-2-carboxylate + NADH + H+ (R02201, EC 1.5.1.1). Catalysed by 1-piperideine-2-carboxylate/1-pyrroline-2-carboxylate reductase [NAD(P)H]: E0W60_27530.
- L-Serine <=> D-Serine (R00589, EC 5.1.1.10). Catalysed by amino-acid racemase: E0W60_09785.
